One subsystem of 376_genome (pavan-kumar-s/community_modelling), a genome-scale metabolic model of an organism or community that the file does not name: 7 reactions and 2 genes.

- 2-Oxoglutarate + L-Aspartate <-> L-Glutamate + Oxaloacetate in the cytosol. L-Aspartate:2-oxoglutarate aminotransferase (EC 2.6.1.1), encoded by NODE_1_1491971_1493128.
- 2-Oxoglutarate + L-Phenylalanine <-> L-Glutamate + Phenylpyruvate in the cytosol. L-Phenylalanine:2-oxoglutarate aminotransferase (EC 2.6.1.1, 2.6.1.57, 2.6.1.27), encoded by NODE_1_1491971_1493128 or NODE_10_140831_141982.
- 2-Oxoglutarate + L-Tyrosine <-> L-Glutamate + p-hydroxyphenylpyruvate in the cytosol. L-Tyrosine:2-oxoglutarate aminotransferase (EC 2.6.1.1), encoded by NODE_1_1491971_1493128 or NODE_10_140831_141982.
- 2-Oxoglutarate + L-Cysteine <-> L-Glutamate + Mercaptopyruvate in the cytosol. L-Cysteine:2-oxoglutarate aminotransferase (EC 2.6.1.1), encoded by NODE_1_1491971_1493128.
- 2-Oxoglutarate + L-Cysteate <-> L-Glutamate + 3-Sulfopyruvate in the cytosol. L-Cysteate:2-oxoglutarate aminotransferase (EC 2.6.1.1), encoded by NODE_1_1491971_1493128.
- 2-Oxoglutarate + 3-Sulfinoalanine <-> L-Glutamate + 3-Sulfinopyruvate in the cytosol. 3-Sulfino-L-alanine:2-oxoglutarate aminotransferase (EC 2.6.1.1), encoded by NODE_1_1491971_1493128.
- 2-Oxoglutarate + (2S,4R)-2-amino-4-hydroxypentanedioate <-> L-Glutamate + (2R)-2-hydroxy-4-oxopentanedioate in the cytosol. L-erythro-4-Hydroxyglutamate:2-oxoglutarate aminotransferase (EC 2.6.1.1), encoded by NODE_1_1491971_1493128.

Subsystem: L-aspartate biosynthesis